One subsystem of 2702.179 (emmamglass/Gardnerella_Pangenome), a genome-scale metabolic model of Gardnerella vaginalis: 4 reactions and 3 genes.
The model file names no subsystems; reactions are grouped by the subsystem or pathway that their identifiers have in BiGG, VMH, KEGG or MetaCyc, so a group may be only a fragment of its pathway.
Gene identifiers with a prefix, such as gva:HMPREF0424_1043, appear to be sequence matches in KEGG and can belong to other species.

reaction | equation | compartment | EC | gene rule | PMID
Acetolactate Synthase | Pyruvate + H+ + 2-Oxobutyrate <-> CO2 + 2-Aceto-2-hydroxybutanoate | cytosol | 2.2.1.6 | gva:HMPREF0424_1043 | -
(S)-2-acetolactate pyruvate-lyase (carboxylating) | 2 Pyruvate + H+ -> CO2 + (2S)-2-hydroxy-2-methyl-3-oxobutanoate | cytosol | 2.2.1.6, 4.1.3.18 | gva:HMPREF0424_1043 | -
(S)-2-Acetolactate methylmutase | (2S)-2-hydroxy-2-methyl-3-oxobutanoate <-> 2-Oxo-3-hydroxyisovalerate | cytosol | 1.1.1.86, 5.4.99.3 | - | -
Valine--Pyruvate Aminotransferase | Pyruvate + L-Valine <-> L-Alanine + 3-Methyl-2-oxobutanoate | cytosol | 2.6.1.66 | gva:HMPREF0424_0819 or gva:HMPREF0424_1311 | -

Genes: gva:HMPREF0424_1043, gva:HMPREF0424_0819, gva:HMPREF0424_1311

Subsystem: Valine, leucine and isoleucine biosynthesis